One subsystem of Model Exported from COBRA Toolbox (emilpaulitz/PCM), a genome-scale metabolic model of an organism or community that the file does not name: 3 reactions and 3 genes.

reaction | equation | compartment | EC | gene rule | PMID
L-Isoleucine:2-oxoglutarate aminotransferase | alpha-Ketoglutarate, 2-Oxoglutarate + H+, proton + L-Isoleucine <-> Glutamate + (S)-3-Methyl-2-oxopentanoic acid | chloroplast | 2.6.1.42 | ATAre_6_3G44950 | -
(R)-2,3-Dihydroxy-3-methylpentanoate hydro-lyase | (R)-2,3-Dihydroxy-3-methylpentanoate -> H2O, water + (S)-3-Methyl-2-oxopentanoic acid | chloroplast | 4.2.1.9 | ATAre_6_3G32980 | -
pyruvate:2-oxobutanoate acetaldehydetransferase (decarboxylating) | Pyruvate + 2 H+, proton + 2-Oxobutanoate -> CO2, carbon dioxide + (S)-2-Aceto-2-hydroxybutanoate | chloroplast | 2.2.1.6 | ATAre_6_3G43890 | -

Genes: ATAre_6_3G44950, ATAre_6_3G32980, ATAre_6_3G43890

Subsystem: MetaCyc:L-isoleucine biosynthesis I (from threonine)